L-arginine biosynthesis II (acetyl cycle) in an organism or community that the file does not name
Subsystem of SRR22360832_bin.28 (ParkinsonLab/Chicken_microbiome), a genome-scale metabolic model of an organism or community that the file does not name. It holds 11 reactions and 7 genes.

1. L-Glutamine amidohydrolase, EC 6.3.5.4
   H2O + L-Glutamine => NH3 + L-Glutamate  (cytosol)
   Genes: k141_222363_985_2373

2. Acetyl-CoA:L-glutamate N-acetyltransferase, EC 2.3.1.1
   Acetyl-CoA + L-Glutamate => H+ + CoA + N-Acetyl-L-glutamate  (cytosol)
   Genes: k141_145948_5265_6434

3. ATP:N-acetyl-L-glutamate 5-phosphotransferase, EC 2.7.2.8
   ATP + N-Acetyl-L-glutamate <=> ADP + n-acetylglutamyl-phosphate  (cytosol)
   Genes: k141_180136_1_768

4. N-acetyl-L-glutamate-5-semialdehyde:NADP+ 5-oxidoreductase (phosphrylating), EC 1.2.1.38
   Phosphate + NADP + 2-Acetamido-5-oxopentanoate <=> H+ + NADPH + n-acetylglutamyl-phosphate  (cytosol)
   Genes: k141_145948_4201_5217

5. N2-Acetyl-L-ornithine:L-glutamate N-acetyltransferase, EC 2.3.1.35
   L-Glutamate + N-Acetylornithine => N-Acetyl-L-glutamate + Ornithine  (cytosol)
   Genes: k141_145948_5265_6434

6. Carbamoyl-phosphate:L-ornithine carbamoyltransferase, EC 2.1.3.3
   Carbamoylphosphate + Ornithine <=> H+ + Phosphate + Citrulline  (cytosol)

7. L-Citrulline:L-aspartate ligase (AMP-forming), EC 6.3.4.5
   ATP + L-Aspartate + Citrulline => 2 H+ + PPi + AMP + L-Argininosuccinate  (cytosol)
   Genes: k141_145948_1475_2686

8. 2-(Nomega-L-arginino)succinate arginine-lyase (fumarate-forming), EC 4.3.2.1
   L-Argininosuccinate <=> L-Arginine + Fumarate  (cytosol)
   Genes: k141_145948_2785_4161

9. N2-Acetyl-L-ornithine:2-oxoglutarate aminotransferase, EC 2.6.1.11, 2.6.1.69
   2-Oxoglutarate + N-Acetylornithine <=> L-Glutamate + 2-Acetamido-5-oxopentanoate  (cytosol)
   Genes: k141_180136_886_2031

10. hydrogen-carbonate:L-glutamine amido-ligase (ADP-forming, carbamate-phosphorylating), EC 6.3.5.5, 2.7.2.9
   H2O + 2 ATP + L-Glutamine + H2CO3 => 2 H+ + 2 ADP + Phosphate + L-Glutamate + Carbamoylphosphate  (cytosol)

11. rxn07456, EC 6.3.5.5, 2.7.2.9
   2 ATP + NH3 + H2CO3 => 2 H+ + 2 ADP + Phosphate + Carbamoylphosphate  (cytosol)